One subsystem of output_orthofinder_from_HS (PaulineGHG/aucomana), a genome-scale metabolic model of an organism or community that the file does not name: 3 reactions and 3 genes.

reaction | equation | compartment | EC | gene rule | PMID
NADH pyrophosphatase | NAD+ + H2O → AMP + β-nicotinamide D-ribonucleotide + 2 H+ | cytosol | - | ECIAI1_4211 | -
nicotinate (nicotinamide) nucleotide adenylyltransferase | ATP + H+ + β-nicotinate D-ribonucleotide → nicotinate adenine dinucleotide + diphosphate | cytosol | - | ECIAI1_0623 | -
NAD+ synthetase | nicotinate adenine dinucleotide + ammonium + ATP → H+ + AMP + diphosphate + NAD+ | cytosol | - | ECIAI1_1801 | -

Subsystem: NAD salvage pathway II (PNC IV cycle)